One subsystem of asp_ana (SBRG/MetPath), a genome-scale metabolic model of Escherichia coli str. K-12 substr. MG1655: 38 reactions and 29 genes.

1. D-alanine-D-alanine dipeptidase, EC 3.4.13.22
   D-Alanyl-D-alanine + H2O -> 2 D-Alanine  (cytosol)
   Genes: ddpX [b1488]

2. Murein D,D-endopeptidase (murein3px4p) (periplasm)
   H2O + Two disacharide linked murein units, tripeptide crosslinked tetrapeptide (A2pm->D-ala) (middle of chain) -> Two linked disacharide tetrapeptide and tripeptide murein units (uncrosslinked, middle of chain)  (periplasm)
   Genes: dacB [b3182] or mepA [b2328] or pbpG [b2134]

3. Murein lytic transglycosylase (murein4p3p) (periplasm)
   Two linked disacharide tetrapeptide and tripeptide murein units (uncrosslinked, middle of chain) -> N-Acetyl-D-glucosamine(anhydrous)N-Acetylmuramyl-tripeptide + N-Acetyl-D-glucosamine(anhydrous)N-Acetylmuramyl-tetrapeptide  (periplasm)
   Genes: emtA [b1193] or mltF [b2558] or mltC [b2963] or slt [b4392] or mltA [b2813] or mltB [b2701]

4. N-Acetyl-D-glucosamine(anhydrous)N-Acetylmuramyl-tripeptide amidase (periplasm)
   N-Acetyl-D-glucosamine(anhydrous)N-Acetylmuramyl-tripeptide + H2O -> L-alanine-D-glutamate-meso-2,6-diaminoheptanedioate + N-Acetyl-D-glucosamine(anhydrous)N-Acetylmuramic acid  (periplasm)
   Genes: amiA [b2435] or amiC [b2817] or amiB [b4169]

5. Tripeptide (LalaDgluMdap) transport via ABC system (periplasm)
   ATP [cytosol] + H2O [cytosol] + L-alanine-D-glutamate-meso-2,6-diaminoheptanedioate [periplasm] -> L-alanine-D-glutamate-meso-2,6-diaminoheptanedioate [cytosol] + ADP [cytosol] + H+ [cytosol] + Phosphate [cytosol]
   Genes: mppA [b1329] and oppB [b1244] and oppC [b1245] and oppD [b1246] and oppF [b1247]

6. L-alanyl-gamma-D-glutamyl-meso-diaminopimelate hydrolase
   L-alanine-D-glutamate-meso-2,6-diaminoheptanedioate + H2O -> Meso-2,6-Diaminoheptanedioate + L-alanine-D-glutamate  (cytosol)
   Genes: mpaA [b1326]

7. L-alanyl-gamma-glutamate epimerase, EC 5.1.1.20
   L-alanine-D-glutamate <-> L-alanine-L-glutamate  (cytosol)
   Genes: ycjG [b1325]

8. L-alanyl-gamma-L-glutamate peptidase, EC 3.4.13.18
   L-alanine-L-glutamate + H2O -> L-Alanine + L-Glutamate  (cytosol)
   Genes: pepD [b0237]

9. UDP-N-acetylmuramate:L-alanyl-gamma-D-glutamyl-meso-diaminopimelate ligase
   L-alanine-D-glutamate-meso-2,6-diaminoheptanedioate + ATP + UDP-N-acetylmuramate -> ADP + H+ + Phosphate + UDP-N-acetylmuramoyl-L-alanyl-D-gamma-glutamyl-meso-2,6-diaminopimelate  (cytosol)
   Genes: mpl [b4233]

10. GlcNAc-anhMurNAc transport in via proton symport (periplasm)
   N-Acetyl-D-glucosamine(anhydrous)N-Acetylmuramic acid [periplasm] + H+ [periplasm] -> N-Acetyl-D-glucosamine(anhydrous)N-Acetylmuramic acid [cytosol] + H+ [cytosol]
   Genes: ampG [b0433]

11. N-Acetyl-D-glucosamine(anhydrous)N-Acetylmuramyl beta -1,4-N-acetylglucosaminidase
   N-Acetyl-D-glucosamine(anhydrous)N-Acetylmuramic acid + H2O -> N-Acetyl-D-glucosamine + 1,6-anhydrous-N-Acetylmuramate  (cytosol)
   Genes: nagZ [b1107]

12. N-acetylglucosamine kinase, EC 2.7.1.59
   N-Acetyl-D-glucosamine + ATP -> N-Acetyl-D-glucosamine 6-phosphate + ADP + H+  (cytosol)
   Genes: nagK [b1119]

13. 1,6-anhydrous-N-Acetylmuramate kinase
   1,6-anhydrous-N-Acetylmuramate + ATP + H2O -> N-acetylmuramate 6-phosphate + ADP + H+  (cytosol)
   Genes: anmK [b1640]

14. GlcNAc-anhMurNAc tripeptide transport in via proton symport (periplasm)
   N-Acetyl-D-glucosamine(anhydrous)N-Acetylmuramyl-tripeptide [periplasm] + H+ [periplasm] -> N-Acetyl-D-glucosamine(anhydrous)N-Acetylmuramyl-tripeptide [cytosol] + H+ [cytosol]
   Genes: ampG [b0433]

15. N-Acetyl-D-glucosamine(anhydrous)N-Acetylmuramyl-tripeptide amidase
   N-Acetyl-D-glucosamine(anhydrous)N-Acetylmuramyl-tripeptide + H2O -> L-alanine-D-glutamate-meso-2,6-diaminoheptanedioate + N-Acetyl-D-glucosamine(anhydrous)N-Acetylmuramic acid  (cytosol)
   Genes: ampD [b0110]

16. N-Acetyl-D-glucosamine(anhydrous)N-Acetylmuramyl-tripeptide beta -1,4-N-acetylglucosaminidase
   N-Acetyl-D-glucosamine(anhydrous)N-Acetylmuramyl-tripeptide + H2O -> N-Acetyl-D-glucosamine + 1,6-anhydrous-N-Acetylmuramyl-tripeptide  (cytosol)
   Genes: nagZ [b1107]

17. Anhydrous-N-Acetylmuramyl-tripeptide amidase
   1,6-anhydrous-N-Acetylmuramyl-tripeptide + H2O -> L-alanine-D-glutamate-meso-2,6-diaminoheptanedioate + 1,6-anhydrous-N-Acetylmuramate  (cytosol)
   Genes: ampD [b0110]

18. N-Acetyl-D-glucosamine(anhydrous)N-Acetylmuramyl-tetrapeptide amidase (periplasm)
   N-Acetyl-D-glucosamine(anhydrous)N-Acetylmuramyl-tetrapeptide + H2O -> L-alanine-D-glutamate-meso-2,6-diaminoheptanedioate-D-alanine + N-Acetyl-D-glucosamine(anhydrous)N-Acetylmuramic acid  (periplasm)
   Genes: amiA [b2435] or amiC [b2817] or amiB [b4169]

19. Tetrapeptide L,D-carboxypeptidase (periplasm)
   L-alanine-D-glutamate-meso-2,6-diaminoheptanedioate-D-alanine + H2O -> L-alanine-D-glutamate-meso-2,6-diaminoheptanedioate + D-Alanine  (periplasm)

20. Tetrapeptide (LalaDgluMdapDala) transport via ABC system (periplasm)
   ATP [cytosol] + H2O [cytosol] + L-alanine-D-glutamate-meso-2,6-diaminoheptanedioate-D-alanine [periplasm] -> L-alanine-D-glutamate-meso-2,6-diaminoheptanedioate-D-alanine [cytosol] + ADP [cytosol] + H+ [cytosol] + Phosphate [cytosol]
   Genes: oppA [b1243] and oppB [b1244] and oppC [b1245] and oppD [b1246] and oppF [b1247]

21. Tetrapeptide L,D-carboxypeptidase
   L-alanine-D-glutamate-meso-2,6-diaminoheptanedioate-D-alanine + H2O -> L-alanine-D-glutamate-meso-2,6-diaminoheptanedioate + D-Alanine  (cytosol)
   Genes: ldcA [b1192]

22. UDP-N-acetylmuramate:L-alanyl-gamma-D-glutamyl-meso-diaminopimelate-D-alanine ligase
   L-alanine-D-glutamate-meso-2,6-diaminoheptanedioate-D-alanine + ATP + UDP-N-acetylmuramate -> ADP + H+ + Phosphate + UDP-N-acetylmuramoyl-L-alanyl-D-gamma-glutamyl-meso-2,6-diaminopimelate-D-alanine  (cytosol)
   Genes: mpl [b4233]

23. UDP-N-acetylmuramoyl-L-alanyl-D-gamma-glutamyl-meso-2,6-diaminopimelate-D-alanine L,D-carboxypeptidase
   H2O + UDP-N-acetylmuramoyl-L-alanyl-D-gamma-glutamyl-meso-2,6-diaminopimelate-D-alanine -> D-Alanine + UDP-N-acetylmuramoyl-L-alanyl-D-gamma-glutamyl-meso-2,6-diaminopimelate  (cytosol)
   Genes: ldcA [b1192]

24. N-Acetyl-D-glucosamine(anhydrous)N-Acetylmuramyl-tetrapeptide L,D-carboxypeptidase (periplasmic)
   N-Acetyl-D-glucosamine(anhydrous)N-Acetylmuramyl-tetrapeptide + H2O -> D-Alanine + N-Acetyl-D-glucosamine(anhydrous)N-Acetylmuramyl-tripeptide  (periplasm)

25. GlcNAc-anhMurNAc tetrapeptide transport in via proton symport (periplasm)
   N-Acetyl-D-glucosamine(anhydrous)N-Acetylmuramyl-tetrapeptide [periplasm] + H+ [periplasm] -> N-Acetyl-D-glucosamine(anhydrous)N-Acetylmuramyl-tetrapeptide [cytosol] + H+ [cytosol]
   Genes: ampG [b0433]

26. N-Acetyl-D-glucosamine(anhydrous)N-Acetylmuramyl-tetrapeptide amidase
   N-Acetyl-D-glucosamine(anhydrous)N-Acetylmuramyl-tetrapeptide + H2O -> L-alanine-D-glutamate-meso-2,6-diaminoheptanedioate-D-alanine + N-Acetyl-D-glucosamine(anhydrous)N-Acetylmuramic acid  (cytosol)
   Genes: ampD [b0110]

27. N-Acetyl-D-glucosamine(anhydrous)N-Acetylmuramyl-tetrapeptide L,D-carboxypeptidase
   N-Acetyl-D-glucosamine(anhydrous)N-Acetylmuramyl-tetrapeptide + H2O -> D-Alanine + N-Acetyl-D-glucosamine(anhydrous)N-Acetylmuramyl-tripeptide  (cytosol)
   Genes: ldcA [b1192]

28. N-Acetyl-D-glucosamine(anhydrous)N-Acetylmuramyl-tetrapeptide beta -1,4-N-acetylglucosaminidase
   N-Acetyl-D-glucosamine(anhydrous)N-Acetylmuramyl-tetrapeptide + H2O -> N-Acetyl-D-glucosamine + 1,6-anhydrous-N-Acetylmuramyl-tetrapeptide  (cytosol)
   Genes: nagZ [b1107]

29. Anhydrous-N-Acetylmuramyl-tetrapeptide amidase
   1,6-anhydrous-N-Acetylmuramyl-tetrapeptide + H2O -> L-alanine-D-glutamate-meso-2,6-diaminoheptanedioate-D-alanine + 1,6-anhydrous-N-Acetylmuramate  (cytosol)
   Genes: ampD [b0110]

30. Anhydrous-N-Acetylmuramyl-tetrapeptide L,D-carboxypeptidase
   1,6-anhydrous-N-Acetylmuramyl-tetrapeptide + H2O -> D-Alanine + 1,6-anhydrous-N-Acetylmuramyl-tripeptide  (cytosol)
   Genes: ldcA [b1192]

31. Murein D,D-endopeptidase (murein5px4p) (periplasm)
   H2O + Two disacharide linked murein units, pentapeptide crosslinked tetrapeptide (A2pm->D-ala) (middle of chain) -> Two linked disacharide pentapeptide and tetrapeptide murein units (uncrosslinked, middle of chain)  (periplasm)
   Genes: dacB [b3182] or mepA [b2328] or pbpG [b2134]

32. Murein D,D-endopeptidase (murein4px4px4p) (periplasm)
   H2O + Three disacharide linked murein units (tetrapeptide crosslinked tetrapeptide (A2pm->D-ala) & tetrapeptide corsslinked tetrapeptide (A2pm->D-ala)) (middle of chain) -> Three disacharide linked murein units (tetrapeptide crosslinked tetrapeptide (A2pm->D-ala), one uncrosslinked tetrapaptide) (middle of chain)  (periplasm)
   Genes: dacB [b3182] or mepA [b2328] or pbpG [b2134]

33. Murein lytic transglycosylase (murein4px4p4p) (periplasm)
   Three disacharide linked murein units (tetrapeptide crosslinked tetrapeptide (A2pm->D-ala), one uncrosslinked tetrapaptide) (middle of chain) -> N-Acetyl-D-glucosamine(anhydrous)N-Acetylmuramyl-tetrapeptide + Two disacharide linked murein units, tetrapeptide corsslinked tetrapeptide (A2pm->D-ala) (middle of chain)  (periplasm)
   Genes: mltB [b2701] or emtA [b1193] or mltC [b2963] or mltF [b2558] or slt [b4392] or mltA [b2813]

34. Murein D,D-endopeptidase (murein4px4p) (periplasm)
   H2O + Two disacharide linked murein units, tetrapeptide corsslinked tetrapeptide (A2pm->D-ala) (middle of chain) -> Two linked disacharide tetrapeptide murein units (uncrosslinked, middle of chain)  (periplasm)
   Genes: dacB [b3182] or mepA [b2328] or pbpG [b2134]

35. Murein lytic transglycosylase (murein4p4p) (periplasm)
   Two linked disacharide tetrapeptide murein units (uncrosslinked, middle of chain) -> 2 N-Acetyl-D-glucosamine(anhydrous)N-Acetylmuramyl-tetrapeptide  (periplasm)
   Genes: mltF [b2558] or mltC [b2963] or slt [b4392] or mltA [b2813] or mltB [b2701] or emtA [b1193]

36. Murein L,D-endopeptidase (murein3px3p) (periplasm)
   H2O + Two disacharide linked murein units, tripeptide crosslinked tripeptide (A2pm->A2pm) (middle of chain) -> Two linked disacharide tripeptide murein units (uncrosslinked, middle of chain)  (periplasm)

37. Murein lytic transglycosylase (murein3p3p) (periplasm)
   Two linked disacharide tripeptide murein units (uncrosslinked, middle of chain) -> 2 N-Acetyl-D-glucosamine(anhydrous)N-Acetylmuramyl-tripeptide  (periplasm)
   Genes: emtA [b1193] or mltC [b2963] or mltF [b2558] or slt [b4392] or mltA [b2813] or mltB [b2701]

38. Murein L,D-endopeptidase (murein5px3p) (periplasm)
   H2O + Two disacharide linked murein units, pentapeptide corsslinked tripeptide (A2pm->A2pm) (middle of chain) -> Two linked disacharide pentapeptide and tripeptide murein units (uncrosslinked, middle of chain)  (periplasm)

Subsystem: Murein Recycling